Vibrio cholerae O1 biovar eltor str. N16961 SEED model (ModelSEED/ProjectNotebooks): pyrimidine conversions
Organism: Vibrio cholerae O1 biovar El Tor str. N16961
27 reactions and 17 genes.

1. 2',3'-Cyclic UMP 3'-nucleotidohydrolase, EC 3.1.4.16
   H2O + 2',3'-Cyclic UMP -> 3'-UMP  (cytosol)
   Genes: peg.2387 or peg.2531

2. ATP:CMP phosphotransferase, EC 2.7.4.14
   ATP + CMP <-> ADP + CDP  (cytosol)
   Genes: peg.4356

3. ATP:nucleoside-diphosphate phosphatransferase, EC 2.7.4.6
   ATP + CDP <-> ADP + CTP  (cytosol)
   Genes: peg.746

4. UTP:ammonia ligase(ADP-forming), EC 6.3.4.2
   ATP + NH3 + UTP <-> ADP + Phosphate + CTP + 2 H+  (cytosol)
   Genes: peg.2418

5. ATP:nucleoside-diphosphate phosphatransferase, EC 2.7.4.6
   ATP + IDP <-> ADP + ITP  (cytosol)
   Genes: peg.746

6. 2'-Deoxycytidine 5'-monophosphate phosphohydrolase, EC 3.1.3.5
   H2O + dCMP -> Phosphate + H+ + Deoxycytidine  (cytosol)
   Genes: peg.2146 or peg.2387 or peg.3276

7. Deoxycytidine aminohydrolase, EC 3.5.4.5
   H2O + H+ + Deoxycytidine -> NH3 + Deoxyuridine  (cytosol)
   Genes: peg.1217

8. ATP:deoxyuridine 5'-phosphotransferase, EC 2.7.1.21
   ATP + Deoxyuridine <-> ADP + dUMP  (cytosol)
   Genes: peg.1153

9. 5,10-Methylenetetrahydrofolate:dUMP C-methyltransferase, EC 2.1.1.45
   5-10-Methylenetetrahydrofolate + dUMP -> dTMP + Dihydrofolate  (cytosol)
   Genes: peg.665

10. ATP:dTMP phosphotransferase, EC 2.7.4.9
   ATP + dTMP <-> ADP + dTDP  (cytosol)
   Genes: peg.1991

11. ATP:nucleoside-diphosphate phosphatransferase, EC 2.7.4.6
   ATP + dTDP <-> ADP + TTP  (cytosol)
   Genes: peg.746

12. ATP:thymidine 5'-phosphotransferase, EC 2.7.1.21
   ATP + Thymidine <-> ADP + dTMP  (cytosol)
   Genes: peg.1153

13. Thymidylate 5'-phosphohydrolase, EC 3.1.3.5
   H2O + dTMP -> Phosphate + H+ + Thymidine  (cytosol)
   Genes: peg.2146 or peg.2387 or peg.3276

14. Thymidine:orthophosphate deoxyribosyltransferase, EC 2.4.2.4
   Phosphate + H+ + Thymidine <-> Thymine + deoxyribose-1-phosphate  (cytosol)
   Genes: peg.4373

15. deoxyuridine:orthophosphate 2-deoxy-D-ribosyltransferase, EC 2.4.2.1
   Phosphate + H+ + Deoxyuridine <-> Uracil + deoxyribose-1-phosphate  (cytosol)
   Genes: peg.2318 or peg.4088

16. Uridine:orthophosphate ribosyltransferase, EC 2.4.2.3
   Phosphate + H+ + Uridine <-> Uracil + Ribose 1-phosphate  (cytosol)
   Genes: peg.4284

17. UMP:pyrophosphate phosphoribosyltransferase, EC 2.4.2.9
   Uracil + PRPP -> PPi + UMP  (cytosol)
   Genes: peg.2197

18. Uridine 5'-monophosphate phosphohydrolase, EC 3.1.3.5
   H2O + UMP -> Phosphate + H+ + Uridine  (cytosol)
   Genes: peg.2146 or peg.2387 or peg.3276

19. ATP:nucleoside-diphosphate phosphatransferase, EC 2.7.4.6
   ATP + dUDP <-> ADP + dUTP  (cytosol)
   Genes: peg.746

20. 2',3'-Cyclic CMP 3'-nucleotidohydrolase, EC 3.1.4.16
   H2O + 2',3'-Cyclic CMP -> 3'-CMP  (cytosol)
   Genes: peg.2387 or peg.2531

21. ATP:nucleoside-diphosphate phosphatransferase, EC 2.7.4.6
   ATP + UDP <-> ADP + UTP  (cytosol)
   Genes: peg.746

22. UTP:ammonia ligase(ADP-forming), EC 6.3.4.2
   H2O + ATP + L-Glutamine + UTP -> ADP + Phosphate + L-Glutamate + CTP + 2 H+  (cytosol)
   Genes: peg.2418

23. TRDR, EC 1.8.1.9
   NADPH + H+ + trdox <-> NADP + trdrd  (cytosol)
   Genes: peg.1168

24. ATP:CMP phosphotransferase, EC 2.7.4.14
   ATP + dCMP <-> ADP + dCDP  (cytosol)
   Genes: peg.4356

25. ATP:nucleoside-diphosphate phosphatransferase, EC 2.7.4.6
   ATP + dCDP <-> ADP + dCTP  (cytosol)
   Genes: peg.746

26. Cytidine-5'-monophosphate phosphohydrolase, EC 3.1.3.5
   H2O + CMP -> Phosphate + H+ + Cytidine  (cytosol)
   Genes: peg.2146 or peg.2387 or peg.3276

27. Cytidine aminohydrolase, EC 3.5.4.5
   H2O + H+ + Cytidine -> NH3 + Uridine  (cytosol)
   Genes: peg.1217

Genes: peg.2146, peg.2387, peg.3276, peg.1991, peg.2531, peg.4356, peg.746, peg.665, peg.1217, peg.4373, peg.1153, peg.4284, peg.1168, peg.2418, peg.2197, peg.2318, peg.4088